One subsystem of filtered-Reactions.tbl (DriesClose/Validation-PaRMMoSaHN), a genome-scale metabolic model of an organism or community that the file does not name: 5 reactions and 2 genes.

1. 2'-Deoxyadenosine 5'-diphosphate:oxidized-thioredoxin 2'-oxidoreductase, EC 1.17.4.1
   ADP + trdrd -> H2O + dADP + trdox  (cytosol)
   Genes: MAHDIM_05965 and MAHDIM_05970
   KEGG R02017; MetaNetX MNXR104060

2. 2'-Deoxyribonucleoside diphosphate:oxidized-thioredoxin 2'-oxidoreductase, EC 1.17.4.1
   H2O + trdox + 2'-Deoxyribonucleoside diphosphate <-> trdrd + Ribonucleoside diphosphate  (cytosol)
   Genes: MAHDIM_05965 and MAHDIM_05970
   KEGG R04294; MetaNetX MNXR108790

3. 2'-Deoxyguanosine 5'-diphosphate:oxidized-thioredoxin 2'-oxidoreductase, EC 1.17.4.1
   GDP + trdrd -> H2O + dGDP + trdox  (cytosol)
   Genes: MAHDIM_05965 and MAHDIM_05970
   KEGG R02019; MetaNetX MNXR104062

4. 2'-Deoxyuridine 5'-diphosphate:oxidized-thioredoxin 2'-oxidoreductase, EC 1.17.4.1
   UDP + trdrd -> H2O + dUDP + trdox  (cytosol)
   Genes: MAHDIM_05965 and MAHDIM_05970
   KEGG R02018; MetaNetX MNXR104066

5. 2'-Deoxycytidine diphosphate:oxidized-thioredoxin 2'-oxidoreductase, EC 1.17.4.1
   CDP + trdrd -> H2O + dCDP + trdox  (cytosol)
   Genes: MAHDIM_05965 and MAHDIM_05970
   KEGG R02024; MetaNetX MNXR104064

Subsystem: guanosine deoxyribonucleotides de novo biosynthesis I